CoA synthesis in an organism or community that the file does not name
Subsystem of Pseudomonas_E_qingdaonensis_S29_bc29_testmultiplegenomes (TheMEMOLab/SalmonMicrobialGenomeAtlas_SMGA), a genome-scale metabolic model of an organism or community that the file does not name. It holds 12 reactions and 10 genes.

reaction | equation | compartment | EC | gene rule | PMID
MOHMT: 3-methyl-2-oxobutanoate hydroxymethyltransferase | 3-methyl-2-oxobutanoate + H2O + 5,10-Methylenetetrahydrofolate → 2-Dehydropantoate + 5,6,7,8-Tetrahydrofolate | cytosol | 2.1.2.11 | Pseudomonas_E_qingdaonensis_S29_bc29__testmultiplegenomes.RAST.CDS.5422 or Pseudomonas_E_qingdaonensis_S29_bc29__testmultiplegenomes.RAST.CDS.5815 | -
DPRr: 2 dehydropantoate 2 reductase | 2-Dehydropantoate + H+ + NADPH ⇌ NADP+ + (R)-Pantoate | cytosol | - | Pseudomonas_E_qingdaonensis_S29_bc29__testmultiplegenomes.RAST.CDS.6068 | -
PANTS: pantothenate synthase | beta-alanine + ATP + (R)-Pantoate → AMP + H+ + (R)-Pantothenate + Diphosphate | cytosol | 6.3.2.1 | Pseudomonas_E_qingdaonensis_S29_bc29__testmultiplegenomes.RAST.CDS.5814 | -
PNTK: Pantothenate Kinase | ATP + (R)-Pantothenate → D-4-Phosphopantothenate + ADP + H+ | cytosol | 2.7.1.33 | Pseudomonas_E_qingdaonensis_S29_bc29__testmultiplegenomes.RAST.CDS.5497 | -
PPNCL3: Phosphopantothenate-Cysteine Ligase | D-4-Phosphopantothenate + ATP + L-cysteine → N-((R)-4-Phosphopantothenoyl)-L-cysteine + AMP + H+ + Diphosphate | cytosol | 6.3.2, 6.3.2.5 | Pseudomonas_E_qingdaonensis_S29_bc29__testmultiplegenomes.RAST.CDS.5014 | -
PPCDC: Phosphopantothenoylcysteine Decarboxylase | N-((R)-4-Phosphopantothenoyl)-L-cysteine + H+ → CO2 + Pantetheine 4-phosphate | cytosol | 4.1.1.36 | Pseudomonas_E_qingdaonensis_S29_bc29__testmultiplegenomes.RAST.CDS.5014 | -
PTPAT: Phosphopantetheine Adenylyltransferase (Ec 2.7.7.3) | ATP + H+ + Pantetheine 4-phosphate → Dephospho-CoA + Diphosphate | cytosol | - | Pseudomonas_E_qingdaonensis_S29_bc29__testmultiplegenomes.RAST.CDS.5225 | -
DPCOAK: Dephospho Coenzyme A Kinase | ATP + Dephospho-CoA → ADP + CoA + H+ | cytosol | 2.7.1.24 | Pseudomonas_E_qingdaonensis_S29_bc29__testmultiplegenomes.RAST.CDS.5877 | -
r0578: ATP:Pantothenate 4-Phosphotransferase | ATP + pantetheine ⇌ ADP + H+ + Pantetheine 4-phosphate | cytosol | - | Pseudomonas_E_qingdaonensis_S29_bc29__testmultiplegenomes.RAST.CDS.5497 | -
r0671: (R)-4-Phosphopantothenate:L-Cysteine Ligase Ec:6.3.2.5 | D-4-Phosphopantothenate + CTP + L-cysteine → N-((R)-4-Phosphopantothenoyl)-L-cysteine + CMP + H+ + Diphosphate | cytosol | - | Pseudomonas_E_qingdaonensis_S29_bc29__testmultiplegenomes.RAST.CDS.5014 | -
ACPS1: acyl-carrier protein synthase | apoprotein + CoA → acyl carrier protein + H+ + adenosine 3,5-bismonophosphate(4-) | cytosol | 2.7.8.7 | Pseudomonas_E_qingdaonensis_S29_bc29__testmultiplegenomes.RAST.CDS.128 | -
ACPpds: [acyl-carrier-protein] phosphodiesterase | acyl carrier protein + H2O → apoprotein + H+ + Pantetheine 4-phosphate | cytosol | 3.1.4.14 | Pseudomonas_E_qingdaonensis_S29_bc29__testmultiplegenomes.RAST.CDS.6106 | -